v4.1.2 (Halion1/dFBA-Y.lipo): Lysine degradation
Organism: Yarrowia lipolytica
18 reactions and 18 genes.

reaction | equation | compartment | EC | gene rule | PMID
acetyl-CoA C-acetyltransferase | 2 acetyl-CoA => acetoacetyl-CoA + CoA | cytoplasm | 2.3.1.9 | YALI0B08536g or YALI0E11099g | -
acetyl-CoA C-acetyltransferase | 2 acetyl-CoA => acetoacetyl-CoA + CoA | mitochondrion | 2.3.1.9 | YALI0B08536g or YALI0E11099g | -
aldehyde dehydrogenase (acetylaldehyde, NAD) | acetaldehyde + H2O + NAD => acetate + 2 H+ + NADH | mitochondrion | 1.2.1.5 | YALI0C03025g or YALI0D07942g or YALI0E00264g or YALI0F04444g | 15256563
aldehyde dehydrogenase (acetylaldehyde, NADP) | acetaldehyde + H2O + NADP(+) => acetate + 2 H+ + NADPH | mitochondrion | 1.2.1.5 | YALI0C03025g or YALI0D07942g or YALI0E00264g or YALI0F04444g | 15256563
aldehyde dehydrogenase (indole-3-acetaldehyde, NAD) | H2O + indol-3-ylacetaldehyde + NAD => 2 H+ + indole-3-acetate + NADH | mitochondrion | 1.2.1.5 | YALI0C03025g or YALI0D07942g or YALI0E00264g or YALI0F04444g | -
aldehyde dehydrogenase (indole-3-acetaldehyde, NADP) | H2O + indol-3-ylacetaldehyde + NADP(+) => 2 H+ + indole-3-acetate + NADPH | mitochondrion | 1.2.1.5 | YALI0C03025g or YALI0D07942g or YALI0E00264g or YALI0F04444g | 9675847
Aminobutyraldehyde dehydrogenase | 4-aminobutanal + H2O + NAD => gamma-aminobutyrate + 2 H+ + NADH | mitochondrion | 1.2.1.5 | YALI0C03025g or YALI0D07942g or YALI0E00264g or YALI0F04444g | -
saccharopine dehydrogenase (NADP, L-glutamate forming) | H+ + L-allysine + L-glutamate + NADPH => H2O + L-saccharopine + NADP(+) | cytoplasm | 1.5.1.10 | YALI0D22891g | 3123231
saccharopine dehydrogenase (NAD, L-lysine forming) | H2O + L-saccharopine + NAD => 2-oxoglutarate + H+ + L-lysine + NADH | cytoplasm | 1.5.1.7 | YALI0B15444g | 3928261
aldehyde dehydrogenase (acetaldehyde, NADP) | acetaldehyde + H2O + NADP(+) => acetate + 2 H+ + NADPH | cytoplasm | 1.2.1.4 | YALI0C03025g or YALI0D07942g or YALI0E00264g or YALI0F04444g | 15256563
aldehyde dehydrogenase (indole-3-acetaldehyde, NADP) | H2O + indol-3-ylacetaldehyde + NADP(+) => 2 H+ + indole-3-acetate + NADPH | cytoplasm | 1.2.1.4 | YALI0C03025g or YALI0D07942g or YALI0E00264g or YALI0F04444g | -
succinate-semialdehyde dehydrogenase (NADP) | H2O + NADP(+) + succinic semialdehyde => 2 H+ + NADPH + succinate | cytoplasm | 1.2.1.16 | YALI0F26191g | 11031268
2-oxoadipate dehydrogenase | 2-oxoadipic acid + CoA + NAD => CO2 + NADH + glutaryl-CoA | mitochondrion | 1.3.8.6 | YALI0F23749g | -
crotonyl-CoA hydratase | H2O + crotonoyl-CoA <=> (S)-3-hydroxybutanoyl-CoA | mitochondrion | 4.2.1.17 | YALI0B10406g | -
(S)-3-Hydroxybutanoyl-CoA oxidoreductase | NAD + (S)-3-hydroxybutanoyl-CoA => acetoacetyl-CoA + H+ + NADH | mitochondrion | 1.1.1.35 | YALI0C08811g | -
glycine-cleavage complex (lipoamide) | dihydrolipoamide + NAD => H+ + lipoamide + NADH | mitochondrion | 1.2.4.2, 1.4.4.2, 1.8.1.4, 2.1.2.10, 2.3.1.61 | YALI0E00242g and YALI0F02849g and YALI0D20768g and YALI0A09856g | -
oxoglutarate dehydrogenase (lipoamide) | 2-oxoglutarate + H+ + lipoamide => CO2 + S(8)-succinyldihydrolipoamide | mitochondrion | 1.2.4.2, 1.8.1.4, 2.3.1.61 | YALI0E16929g and YALI0D20768g and YALI0E33517g | 10224250
oxoglutarate dehydrogenase (dihydrolipoamide S-succinyltransferase) | CoA + S(8)-succinyldihydrolipoamide => dihydrolipoamide + succinyl-CoA | mitochondrion | 1.2.4.2, 1.8.1.4, 2.3.1.61 | YALI0E16929g and YALI0D20768g and YALI0E33517g | 2178788